TanH1_transposed_filled_constrained (YahyaFarooqi/AntiGEM): Lipids
Organism: Bacillus subtilis subsp. subtilis str. 168
28 reactions and 21 genes.
The model file names no subsystems; reactions are grouped by the subsystem or pathway that their identifiers have in BiGG, VMH, KEGG or MetaCyc, so a group may be only a fragment of its pathway.

reaction | equation | compartment | EC | gene rule | PMID
ACACT5r_1: Acetyl CoA C acyltransferase  decanoyl CoA | Acetyl-CoA + Decanoyl CoA <=> 3-Oxododecanoyl-CoA + CoA | cytosol | 2.3.1.16 | fadA [BSU32830] | -
ACACT6r_1: Acetyl CoA C acyltransferase  dodecanoyl CoA | Acetyl-CoA + Dodecanoyl CoA n C120CoA <=> 3-Oxotetradecanoyl-CoA + CoA | cytosol | - | fadA [BSU32830] | -
HACD1_1: 3 hydroxyacyl CoA dehydrogenase  acetoacetyl CoA | Acetoacetyl-CoA + H+ + NADH <=> S 3 Hydroxybutyryl CoA + NAD+ | cytosol | 1.1.1.35 | fadN [BSU32840] or mmgB [BSU24160] | -
ECOAH1_1: 3 hydroxyacyl CoA dehydratase  3 hydroxybutanoyl CoA | S 3 Hydroxybutyryl CoA <=> Crotonoyl-CoA + H2O | cytosol | 4.2.1.150, 4.2.1.17, 4.2.1.55 | ldeF [BSU18220] or fadB [BSU28540] | -
ECOAH2c: Enoyl CoA hydratase  bacterial | 2-Methylprop-2-enoyl-CoA + H2O + H+ <=> S 3 Hydroxyisobutyryl CoA | cytosol | 4.2.1.17 | ldeF [BSU18220] or fadB [BSU28540] | -
ECOAH5_1: 3 hydroxyacyl CoA dehydratase  3 hydroxydodecanoyl CoA | (S)-3-Hydroxydodecanoyl-CoA <=> H2O + Trans Dodec 2 enoyl CoA | cytosol | 4.2.1.17, 4.2.1.74 | fadB [BSU28540] or ldeF [BSU18220] | -
ACOAD5_1: Acyl CoA dehydrogenase  dodecanoyl CoA | Dodecanoyl CoA n C120CoA + NAD+ <=> H+ + NADH + Trans Dodec 2 enoyl CoA | cytosol | - | mmgC [BSU24150] or acdA [BSU37170] | -
FACOAL140_ISO: Fatty acid  CoA ligase  Iso C140 | ATP + CoA + Fatty acid (Iso-C14:0) <=> AMP + Iso C140 CoA + Diphosphate | cytosol | - | ldeI [BSU18250] or yhfT [BSU10360] or lcfA [BSU28560] or lcfB [BSU10270] | -
AGPATr_BS: 1 acylglycerol 3 phosphate O acyltransferase | 0.01 1 Acyl sn glycerol 3 phsophate + 0.07 Iso C170 CoA + 0.17 Anteiso C170 CoA + 0.01 Iso C140 CoA + 0.2 Iso C150 CoA + 0.34 Anteiso C150 CoA + 0.05 Iso C160 CoA + 0.1 Palmitoyl-CoA (n-C16:0CoA) + 0.03 Stearyl CoA n C180CoA + 0.03 Tetradecanoyl-CoA (n-C14:0CoA) <=> 0.01 1 2 diacyl sn glycerol 3 phosphate + CoA | cytosol | - | plsC [BSU09540] | -
PAP_BS: Phosphatidic acid phosphatase | 0.01 1 2 diacyl sn glycerol 3 phosphate + H2O => 0.01 1 2 diacylglycerol + Phosphate | cytosol | - | - | -
UGT1_BS: UDP glucosyltransferase  monoglucosyl | 0.01 1 2 diacylglycerol + UDPglucose => H+ + 0.01 Monoglucosyl 1 2 diacylglycerol + UDP | cytosol | - | ugtP [BSU21920] | -
UGT2_BS: UDP glucosyltransferase  triglucosyl | 0.01 1 2 diacylglycerol + 3 UDPglucose => 3 H+ + 0.01 Triglucosyl 1 2 diacylglycerol + 3 UDP | cytosol | - | ugtP [BSU21920] | -
UGT_BS: UDP glucosyltransferase  diglucosyl | 0.01 1 2 diacylglycerol + 2 UDPglucose => 0.01 Diglucosyl 1 2 diacylglycerol + 2 H+ + 2 UDP | cytosol | - | ugtP [BSU21920] | -
PHCYT_BS: Phosphatidate cytidylyltransferase | 0.01 1 2 diacyl sn glycerol 3 phosphate + CTP + H+ => 0.01 CDPdiacylglycerol B subtilis + Diphosphate | cytosol | - | cdsA [BSU16540] | -
CDGPT_BS: CDPdiacylglycerolsn glycerol 3 phosphate 3 phosphatidyltransferase | 0.01 CDPdiacylglycerol B subtilis + Glycerol 3-phosphate => CMP + H+ + 0.01 Phosphatidylglycerophosphate B subtilis | cytosol | - | pgsA [BSU16920] | -
PGPPH_BS: Phosphatidylglycerophosphate phosphohydrolase | H2O + 0.01 Phosphatidylglycerophosphate B subtilis => 0.01 Phosphatidylglycerol B subtils + Phosphate | cytosol | - | - | -
CLPNS2_BS: Cardiolipin synthase | 0.02 Phosphatidylglycerol B subtils => 0.01 Cardiolipin B subtilis + Glycerol | cytosol | - | clsB [BSU37190] or clsC [BSU37240] or clsA [BSU36590] | -
LYSLG_BS: Lysylphosphatidylglycerol synthesis | ATP + L-Lysine + 0.01 Phosphatidylglycerol B subtils => AMP + H+ + 0.01 Lysylphophatidylglycerol + Diphosphate | cytosol | - | BG12900 | -
CDPDSP_BS: CDPdiacylglycerol serine O phosphatidyltransferase | 0.01 CDPdiacylglycerol B subtilis + L-Serine => CMP + H+ + 0.01 Phosphatidylserine B subtilis | cytosol | - | pssA [BSU02270] | -
PSDC_BS: Phosphatidylserine decarboxylase | 0.01 Phosphatidylserine B subtilis => CO2 + 0.01 Phosphatidylethanolamine B subtilis | cytosol | - | psd [BSU02290] | -
G3POA_BS: Glycerol 3 phosphate O acyltransferase | 0.07 Iso C170 CoA + 0.17 Anteiso C170 CoA + 0.01 Iso C140 CoA + 0.2 Iso C150 CoA + 0.34 Anteiso C150 CoA + 0.05 Iso C160 CoA + Glycerol 3-phosphate + 0.1 Palmitoyl-CoA (n-C16:0CoA) + 0.03 Stearyl CoA n C180CoA + 0.03 Tetradecanoyl-CoA (n-C14:0CoA) => 0.01 1 Acyl sn glycerol 3 phsophate + CoA | cytosol | - | - | -
FACOAL150_ISO: Fatty acid  CoA ligase  Iso C150 | ATP + CoA + Fatty acid (Iso-C15:0) <=> AMP + Iso C150 CoA + Diphosphate | cytosol | - | yhfT [BSU10360] or ldeI [BSU18250] or lcfA [BSU28560] or lcfB [BSU10270] | -
ACOAD4_1: Acyl CoA dehydrogenase  decanoyl CoA | Decanoyl CoA + NAD+ <=> Trans-Dec-2-enoyl-CoA + H+ + NADH | cytosol | 1.3.99.3 | acdA [BSU37170] or mmgC [BSU24150] | -
ACOAD7: Acyl-CoA dehydrogenase (hexadecanoyl-CoA) | NAD+ + Palmitoyl-CoA (n-C16:0CoA) <=> H+ + Trans-Hexadec-2-enoyl-CoA + NADH | cytosol | - | mmgC [BSU24150] or acdA [BSU37170] | -
FACOAL170_ISO: Fatty acid  CoA ligase  Iso C170 | ATP + CoA + Fatty acid (Iso-C17:0) <=> AMP + Iso C170 CoA + Diphosphate | cytosol | - | yhfT [BSU10360] or ldeI [BSU18250] or lcfB [BSU10270] or lcfA [BSU28560] | -
FACOAL170_anteiso: Fatty acid  CoA ligase  anteiso C170 | ATP + CoA + Fatty acid (Anteiso-C17:0) <=> AMP + Anteiso C170 CoA + Diphosphate | cytosol | - | lcfA [BSU28560] or lcfB [BSU10270] or yhfT [BSU10360] or ldeI [BSU18250] | -
FACOAL150_anteiso: Fatty acid  CoA ligase  anteiso C150 | ATP + CoA + Fatty acid (Anteiso-C15:0) <=> AMP + Anteiso C150 CoA + Diphosphate | cytosol | - | lcfA [BSU28560] or ldeI [BSU18250] or yhfT [BSU10360] or lcfB [BSU10270] | -
FACOAL160_ISO: Fatty acid  CoA ligase  Iso C160 | ATP + CoA + Fatty acid (iso-C16:0) <=> AMP + Iso C160 CoA + Diphosphate | cytosol | - | lcfB [BSU10270] or yhfT [BSU10360] or ldeI [BSU18250] or lcfA [BSU28560] | -

Genes: fadA, plsC, pgsA, pssA, clsB, clsC, clsA, fadN, mmgB, ldeF, fadB, BG12900, psd, ugtP, ldeI, yhfT, lcfA, lcfB, acdA, mmgC, cdsA